Reactions with no subsystem in an organism or community that the file does not name (part 2 of 2)
Subsystem of sa_reduced_mcs.xml (maxm4/paSAmcs), a genome-scale metabolic model of an organism or community that the file does not name. It holds 279 reactions.

- rsub_283 + rsub_4 <=> 2.67246 rsub_1 in the int. mcs_ddcaACP_c, no gene assigned.
- 14.3246 rsub_1 + rsub_220 + rsub_221 + rsub_353 <=> rsub_222 + rsub_227 + rsub_296 in the int. mcs_glyc3p_c, no gene assigned.
- rsub_222 + rsub_227 + rsub_230 + rsub_451 + rsub_492 <=> rsub_221 + rsub_228 + rsub_231 in the int. mcs_dhap_c, no gene assigned.
- rsub_110 + rsub_344 <=> rsub_221 + rsub_226 + rsub_286 + rsub_308 + rsub_311 + rsub_393 + rsub_490 in the int. mcs_mql7_c, no gene assigned.
- rsub_221 + rsub_226 + rsub_286 + rsub_308 + rsub_311 + rsub_393 + rsub_490 <=> rsub_110 + rsub_344 in the int. mcs_mqn7_c, no gene assigned.
- 0.5 rsub_110 + rsub_152 + rsub_244 + rsub_25 + 2 rsub_351 + 2 rsub_352 + 3 rsub_479 + rsub_96 <=> rsub_106 + rsub_190 in the int. mcs_o2_c, no gene assigned.
- 2 rsub_106 + rsub_389 + rsub_500 <=> rsub_152 + rsub_25 + rsub_96 in the int. mcs_h2o2_c, no gene assigned.
- rsub_152 + rsub_153 <=> rsub_78 in the int. mcs_dhor__S_c, no gene assigned.
- rsub_381 + rsub_78 <=> rsub_107 + rsub_108 in the int. mcs_cbp_c, no gene assigned.
- rsub_108 + 285.64 rsub_12 + rsub_141 + rsub_243 + rsub_249 + rsub_259 + rsub_267 + rsub_268 + rsub_349 + rsub_387 + rsub_45 + rsub_81 + rsub_92 <=> rsub_208 + rsub_261 in the int. mcs_gln__L_c, no gene assigned.
- 4460.76 rsub_12 + rsub_318 + rsub_319 <=> rsub_208 + rsub_265 + rsub_422 + rsub_56 + rsub_85 in the int. mcs_na1_c, no gene assigned.
- rsub_208 + rsub_265 + rsub_422 + rsub_56 + rsub_85 <=> 4460.76 rsub_12 + rsub_318 + rsub_319 in the int. mcs_na1_e, no gene assigned.
- 2242.15 rsub_12 <=> 0.1 rsub_505 + rsub_8 in the int. mcs_TA_wt_w, no gene assigned.
- 2 rsub_41 + rsub_42 + rsub_47 <=> rsub_48 + 0.124404 rsub_8 in the int. mcs_ala__D_c, no gene assigned.
- rsub_470 + rsub_48 <=> rsub_251 in the int. mcs_glu__D_c, no gene assigned.
- 533.283 rsub_12 + rsub_124 + rsub_14 + rsub_15 + rsub_251 + rsub_261 + rsub_264 + rsub_382 + rsub_385 + rsub_391 + rsub_424 + rsub_463 + rsub_502 <=> rsub_108 + rsub_141 + rsub_17 + rsub_229 + rsub_243 + rsub_249 + 2 rsub_259 + rsub_262 + rsub_263 + rsub_265 + rsub_267 + rsub_268 + rsub_270 + rsub_295 + rsub_341 + rsub_349 + rsub_387 + rsub_45 + rsub_465 + rsub_52 + rsub_80 + rsub_81 in the int. mcs_glu__L_c, no gene assigned.
- 149.678 rsub_12 + rsub_220 + rsub_325 + rsub_353 + rsub_392 + rsub_412 + 0.32582 rsub_8 <=> rsub_140 + rsub_141 + rsub_329 in the int. mcs_ctp_c, no gene assigned.
- 265.222 rsub_12 + rsub_140 + rsub_141 + rsub_240 + rsub_327 + rsub_371 + rsub_413 + rsub_444 + rsub_468 + rsub_472 <=> rsub_324 + rsub_439 in the int. mcs_utp_c, no gene assigned.
- 2.08713 rsub_12 + rsub_324 + rsub_407 <=> 0.00114134 rsub_16 + rsub_297 + rsub_327 + 2 rsub_440 + rsub_444 + rsub_446 + rsub_472 + rsub_67 + 0.0584591 rsub_8 in the int. mcs_udp_c, no gene assigned.
- 1.04484 rsub_12 + 0.00493631 rsub_16 + rsub_275 + 2 rsub_31 + 2 rsub_94 + rsub_98 <=> rsub_313 in the int. mcs_amet_c, no gene assigned.
- 169.448 rsub_12 + rsub_313 + rsub_322 <=> rsub_275 + rsub_314 + rsub_321 + 2 rsub_94 + rsub_98 in the int. mcs_met__L_c, no gene assigned.
- rsub_101 + rsub_275 + rsub_314 <=> rsub_103 in the int. mcs_hcys__L_c, no gene assigned.
- rsub_128 + rsub_18 + rsub_180 + rsub_193 + rsub_204 + rsub_206 + rsub_24 + rsub_27 + rsub_350 + rsub_357 + rsub_373 + rsub_393 + rsub_48 + rsub_9 <=> rsub_10 + rsub_103 + rsub_12 + rsub_142 + 0.00493631 rsub_16 + rsub_205 + rsub_286 + rsub_290 + rsub_291 + rsub_309 + rsub_312 + rsub_390 + rsub_410 + rsub_43 + rsub_45 + rsub_63 + rsub_89 in the int. mcs_pyr_c, no gene assigned.
- rsub_171 + rsub_290 <=> rsub_10 + rsub_25 + rsub_300 in the int. mcs_lac__D_c, no gene assigned.
- rsub_25 <=> rsub_269 + rsub_435 in the int. mcs_2aobut_c, no gene assigned.
- 487.172 rsub_12 + rsub_432 + rsub_435 + rsub_436 <=> rsub_216 + rsub_293 in the int. mcs_thr__L_c, no gene assigned.
- rsub_288 + rsub_292 + rsub_293 + rsub_496 <=> rsub_289 in the int. mcs_hom__L_c, no gene assigned.
- rsub_128 + rsub_289 <=> rsub_288 + rsub_70 in the int. mcs_aspsa_c, no gene assigned.
- rsub_173 + rsub_286 + rsub_291 + rsub_300 <=> in the int. mcs_lac__L_c, no gene assigned.
- 0.26658 rsub_12 + rsub_84 <=> rsub_246 in the int. mcs_adprib_c, no gene assigned.
- rsub_338 <=> rsub_246 + rsub_310 in the int. mcs_ncam_c, no gene assigned.
- rsub_364 + rsub_62 + rsub_68 + rsub_73 <=> 8199.03 rsub_12 + 2 rsub_124 + 0.00493631 rsub_16 + rsub_161 + rsub_23 + rsub_310 + rsub_317 + rsub_349 + rsub_42 + rsub_423 + rsub_448 + rsub_46 + 2 rsub_484 + rsub_50 + rsub_66 + rsub_74 + rsub_81 + rsub_84 + rsub_86 + rsub_91 in the int. mcs_amp_c, no gene assigned.
- rsub_150 + rsub_40 <=> rsub_12 in the int. mcs_ahdt_c, no gene assigned.
- 0.0913617 rsub_12 + rsub_32 <=> rsub_92 + rsub_97 in the int. mcs_aicar_c, no gene assigned.
- 135.083 rsub_12 + rsub_278 + rsub_280 <=> rsub_279 + rsub_92 in the int. mcs_his__L_c, no gene assigned.
- rsub_167 + rsub_279 <=> rsub_280 in the int. mcs_his__L_e, no gene assigned.
- 0.432151 rsub_12 + rsub_268 + rsub_271 + rsub_294 + rsub_317 + rsub_44 + rsub_454 + rsub_474 + rsub_78 + rsub_86 + rsub_92 <=> rsub_423 in the int. mcs_prpp_c, no gene assigned.
- rsub_423 + rsub_442 <=> rsub_395 + rsub_396 + rsub_400 + rsub_417 + rsub_84 in the int. mcs_r5p_c, no gene assigned.
- rsub_395 + rsub_396 + rsub_401 <=> rsub_274 + rsub_361 + rsub_475 + rsub_497 + rsub_79 in the int. mcs_rib__D_c, no gene assigned.
- rsub_137 + rsub_294 + rsub_498 <=> rsub_274 + rsub_438 in the int. mcs_hxan_c, no gene assigned.
- rsub_169 + rsub_274 + rsub_438 <=> rsub_55 in the int. mcs_ins_c, no gene assigned.
- rsub_431 + rsub_55 + rsub_79 <=> rsub_364 in the int. mcs_adn_c, no gene assigned.
- rsub_138 + rsub_400 <=> rsub_310 + rsub_388 + rsub_394 + rsub_431 + rsub_434 + rsub_438 in the int. mcs_r1p_c, no gene assigned.
- rsub_219 + rsub_474 <=> rsub_388 + rsub_475 in the int. mcs_xan_c, no gene assigned.
- rsub_388 + rsub_475 <=> rsub_356 in the int. mcs_xtsn_c, no gene assigned.
- rsub_349 + rsub_356 <=> rsub_273 + rsub_474 in the int. mcs_xmp_c, no gene assigned.
- 1.85457 rsub_12 + rsub_273 + rsub_91 <=> rsub_294 + rsub_32 + rsub_345 in the int. mcs_imp_c, no gene assigned.
- rsub_245 + rsub_253 + rsub_256 <=> rsub_147 + rsub_161 + rsub_243 + rsub_314 + rsub_32 in the int. mcs_thf_c, no gene assigned.
- rsub_147 <=> rsub_12 + rsub_450 in the int. mcs_dhf_c, no gene assigned.
- 949.849 rsub_12 + rsub_31 + rsub_43 + rsub_471 <=> rsub_427 + rsub_47 + rsub_51 + rsub_56 in the int. mcs_ala__L_c, no gene assigned.
- rsub_109 + 47.0422 rsub_12 + rsub_142 + rsub_292 + rsub_392 + rsub_427 <=> rsub_102 + rsub_104 + rsub_105 in the int. mcs_cys__L_c, no gene assigned.
- rsub_101 + rsub_102 <=> rsub_408 in the int. mcs_acser_c, no gene assigned.
- 573.099 rsub_12 + rsub_253 + rsub_408 + rsub_410 + rsub_456 + rsub_457 <=> rsub_211 + rsub_425 in the int. mcs_ser__L_c, no gene assigned.
- rsub_124 + rsub_425 <=> rsub_424 + rsub_481 in the int. mcs_pser__L_c, no gene assigned.
- rsub_424 + rsub_481 <=> rsub_374 in the int. mcs_3php_c, no gene assigned.
- rsub_225 + rsub_374 + rsub_377 <=> rsub_266 in the int. mcs_3pg_c, no gene assigned.
- rsub_159 + rsub_230 + rsub_266 <=> rsub_57 in the int. mcs_glyald_c, no gene assigned.
- rsub_160 + rsub_296 + rsub_57 <=> 0.00286984 rsub_16 in the int. mcs_glyc_c, no gene assigned.
- 1.5 rsub_12 + rsub_122 + 0.00493631 rsub_16 + rsub_45 + rsub_89 <=> rsub_119 in the int. mcs_chor_c, no gene assigned.
- rsub_119 + 0.0427915 rsub_12 + rsub_443 <=> rsub_231 + rsub_499 in the int. mcs_e4p_c, no gene assigned.
- 0.458238 rsub_12 + rsub_231 <=> rsub_372 in the int. mcs_s17bp_c, no gene assigned.
- 0.0939978 rsub_12 + rsub_372 + rsub_499 <=> rsub_442 in the int. mcs_s7p_c, no gene assigned.
- rsub_241 + rsub_387 + rsub_499 <=> rsub_175 + rsub_228 + rsub_242 + rsub_442 + rsub_443 + rsub_451 + rsub_456 + rsub_457 in the int. mcs_g3p_c, no gene assigned.
- 6.7826 rsub_12 + rsub_228 + rsub_233 <=> rsub_252 + rsub_369 in the int. mcs_fdp_c, no gene assigned.
- rsub_193 + rsub_252 <=> rsub_230 in the int. mcs_f1p_c, no gene assigned.
- rsub_242 <=> rsub_241 + rsub_377 in the int. mcs_13dpg_c, no gene assigned.
- rsub_442 + rsub_443 <=> rsub_416 in the int. mcs_xu5p__D_c, no gene assigned.
- rsub_31 + rsub_387 + rsub_416 + rsub_417 + 2 rsub_58 + 0.32582 rsub_8 <=> rsub_232 in the int. mcs_ru5p__D_c, no gene assigned.
- rsub_456 + rsub_457 <=> rsub_44 in the int. mcs_3ig3p_c, no gene assigned.
- rsub_44 <=> rsub_45 + rsub_89 in the int. mcs_anth_c, no gene assigned.
- 34.3945 rsub_12 <=> rsub_212 + rsub_456 + rsub_457 in the int. mcs_trp__L_c, no gene assigned.
- 0.00493631 rsub_16 <=> rsub_148 + rsub_354 in the int. mcs_dhna_c, no gene assigned.
- rsub_148 + rsub_354 <=> 0.00493631 rsub_16 in the int. mcs_sbzcoa_c, no gene assigned.
- 0.5 rsub_12 + 0.00493631 rsub_16 + rsub_473 <=> rsub_139 in the int. mcs_frdp_c, no gene assigned.
- 3 rsub_139 + 0.0197452 rsub_16 + 8 rsub_473 <=> rsub_28 in the int. mcs_ipdp_c, no gene assigned.
- rsub_28 <=> rsub_323 + rsub_325 + rsub_326 + rsub_327 in the int. mcs_5pmev_c, no gene assigned.
- rsub_323 + rsub_325 + rsub_326 + rsub_327 <=> rsub_28 in the int. mcs_mev__R_c, no gene assigned.
- 1.86552 rsub_12 + rsub_329 + rsub_404 <=> rsub_115 + rsub_325 in the int. mcs_cdp_c, no gene assigned.
- 0.316138 rsub_12 + rsub_320 + rsub_403 <=> rsub_114 + rsub_254 + rsub_326 + rsub_461 + rsub_68 + rsub_91 in the int. mcs_gdp_c, no gene assigned.
- rsub_114 + 161.855 rsub_12 + rsub_326 + rsub_370 + rsub_411 + rsub_461 + rsub_58 + rsub_68 + rsub_91 <=> rsub_320 in the int. mcs_gtp_c, no gene assigned.
- 0.00224215 rsub_12 + rsub_254 + rsub_345 + rsub_366 <=> rsub_271 + rsub_349 + rsub_370 in the int. mcs_gmp_c, no gene assigned.
- rsub_271 <=> rsub_162 + rsub_361 + rsub_434 + rsub_437 in the int. mcs_gua_c, no gene assigned.
- rsub_19 + rsub_361 + rsub_434 <=> rsub_366 in the int. mcs_gsn_c, no gene assigned.
- rsub_144 + rsub_145 + rsub_437 <=> rsub_365 in the int. mcs_dgsn_c, no gene assigned.
- 0.00224215 rsub_12 + rsub_143 + rsub_365 <=> rsub_144 + rsub_367 in the int. mcs_dgmp_c, no gene assigned.
- rsub_116 + 33.554 rsub_12 + rsub_146 + rsub_367 <=> rsub_331 + rsub_411 in the int. mcs_dgtp_c, no gene assigned.
- 0.244502 rsub_12 + rsub_331 <=> rsub_116 + rsub_143 + rsub_146 + rsub_403 in the int. mcs_dgdp_c, no gene assigned.
- rsub_131 + rsub_146 + rsub_179 + rsub_197 + rsub_394 + rsub_444 + rsub_460 + rsub_461 + rsub_462 + rsub_478 <=> rsub_111 + rsub_358 in the int. mcs_uri_c, no gene assigned.
- 0.00114134 rsub_16 + 0.0548711 rsub_8 <=> rsub_42 in the int. mcs_pg_MRSA_ala_c, no gene assigned.
- 52.8527 rsub_12 + 0.0702089 rsub_16 + rsub_42 <=> rsub_353 + 0.0548711 rsub_8 in the int. mcs_pg_MRSA_c, no gene assigned.
- rsub_347 + rsub_353 <=> 14.3246 rsub_1 + rsub_126 in the int. mcs_ptdoh_MRSA_c, no gene assigned.
- 0.987407 rsub_12 + 0.016291 rsub_8 <=> rsub_220 in the int. mcs_cdpglyc_c, no gene assigned.
- 0.0277093 rsub_12 + 0.0081455 rsub_8 <=> rsub_466 in the int. mcs_uacmam_c, no gene assigned.
- rsub_477 <=> rsub_368 + 0.051835 rsub_8 in the int. mcs_udcpdp_w, no gene assigned.
- 0.518476 rsub_12 + rsub_297 + 0.0081455 rsub_8 <=> rsub_473 + rsub_477 in the int. mcs_udcpp_c, no gene assigned.
- rsub_102 + rsub_94 <=> rsub_142 in the int. mcs_h2s_c, no gene assigned.
- rsub_104 + rsub_105 <=> rsub_109 + rsub_177 in the int. mcs_cys__L_e, no gene assigned.
- rsub_427 <=> 1.12556 rsub_12 + rsub_419 in the int. mcs_sufse_c, no gene assigned.
- 205.85 rsub_12 + rsub_30 + 2 rsub_479 + rsub_61 + rsub_64 <=> rsub_65 + rsub_66 + rsub_69 in the int. mcs_arg__L_c, no gene assigned.
- rsub_164 + rsub_65 + rsub_69 <=> in the int. mcs_arg__L_e, no gene assigned.
- rsub_229 + rsub_381 + rsub_384 + rsub_484 + rsub_65 <=> rsub_35 + rsub_385 + rsub_428 + rsub_64 in the int. mcs_orn_c, no gene assigned.
- rsub_35 + rsub_385 <=> rsub_14 in the int. mcs_acorn_c, no gene assigned.
- rsub_192 + rsub_428 <=> rsub_65 in the int. mcs_orn_e, no gene assigned.
- 74.5964 rsub_12 + rsub_428 <=> rsub_30 + rsub_429 in the int. mcs_ptrc_c, no gene assigned.
- rsub_215 + rsub_455 <=> rsub_30 + rsub_64 in the int. mcs_urea_c, no gene assigned.
- rsub_202 + rsub_429 <=> rsub_428 in the int. mcs_ptrc_e, no gene assigned.
- rsub_493 + rsub_66 <=> rsub_381 + 2 rsub_479 + rsub_61 in the int. mcs_citr__L_c, no gene assigned.
- 2 rsub_351 + 2 rsub_352 <=> 2 rsub_479 in the int. mcs_no_c, no gene assigned.
- 443.008 rsub_12 <=> rsub_74 + rsub_81 in the int. mcs_asntrna_c, no gene assigned.
- rsub_74 + rsub_81 <=> 443.008 rsub_12 in the int. mcs_trnaasn_c, no gene assigned.
- 0.0044843 rsub_12 <=> rsub_88 + rsub_93 + rsub_94 + rsub_98 in the int. mcs_btn_c, no gene assigned.
- rsub_88 + rsub_93 <=> rsub_172 in the int. mcs_btn_e, no gene assigned.
- rsub_7 <=> 1.04484 rsub_12 + 2 rsub_94 + rsub_98 in the int. mcs_dad_5_c, no gene assigned.
- 0.0103483 rsub_12 + rsub_121 + rsub_363 + rsub_76 <=> rsub_123 in the int. mcs_damp_c, no gene assigned.
- rsub_123 + rsub_125 + rsub_433 <=> rsub_363 in the int. mcs_dad_2_c, no gene assigned.
- 38.7268 rsub_12 + rsub_133 + rsub_478 <=> rsub_333 + rsub_412 in the int. mcs_dctp_c, no gene assigned.
- rsub_12 <=> rsub_150 + rsub_40 in the int. mcs_dhnpt_c, no gene assigned.
- rsub_330 <=> rsub_113 + 76.8851 rsub_12 + rsub_179 + rsub_316 in the int. mcs_dtdp_c, no gene assigned.
- rsub_113 + 76.8851 rsub_12 + rsub_179 + rsub_316 <=> rsub_330 in the int. mcs_dttp_c, no gene assigned.
- 77.0818 rsub_12 + rsub_362 <=> rsub_447 + rsub_450 in the int. mcs_dtmp_c, no gene assigned.
- rsub_218 + rsub_447 <=> rsub_362 in the int. mcs_thymd_c, no gene assigned.
- 0.609865 rsub_12 + rsub_226 <=> rsub_287 + rsub_490 in the int. mcs_fadh2_c, no gene assigned.
- rsub_341 + rsub_342 + rsub_343 <=> rsub_229 + rsub_287 in the int. mcs_1pyr5c_c, no gene assigned.
- 336.267 rsub_12 + rsub_287 <=> rsub_342 + rsub_343 + rsub_384 + rsub_418 + rsub_421 + rsub_422 in the int. mcs_pro__L_c, no gene assigned.
- rsub_418 + rsub_421 + rsub_422 <=> rsub_200 in the int. mcs_pro__L_e, no gene assigned.
- rsub_490 + rsub_491 <=> rsub_391 in the int. mcs_succ_c, no gene assigned.
- rsub_128 <=> rsub_391 + rsub_52 in the int. mcs_26dap_LL_c, no gene assigned.
- 0.0117317 rsub_12 + rsub_391 <=> rsub_39 + rsub_491 in the int. mcs_succoa_c, no gene assigned.
- rsub_391 + rsub_52 <=> rsub_128 in the int. mcs_thdp_c, no gene assigned.
- 529.275 rsub_12 + rsub_176 + rsub_469 <=> rsub_128 in the int. mcs_lys__L_c, no gene assigned.
- 15.9507 rsub_12 + 4 rsub_244 <=> rsub_236 + rsub_449 + rsub_453 in the int. mcs_fe2_c, no gene assigned.
- rsub_236 + rsub_441 + rsub_458 <=> rsub_183 in the int. mcs_fe2_e, no gene assigned.
- rsub_151 + rsub_449 <=> rsub_458 in the int. mcs_istfrnB_e, no gene assigned.
- rsub_155 + rsub_458 <=> rsub_486 in the int. mcs_stfrnB_e, no gene assigned.
- rsub_486 <=> rsub_124 + rsub_449 in the int. mcs_stfrnB_c, no gene assigned.
- rsub_149 + rsub_453 <=> rsub_441 in the int. mcs_istfrnA_e, no gene assigned.
- rsub_154 + rsub_441 <=> rsub_445 + rsub_485 in the int. mcs_stfrnA_e, no gene assigned.
- rsub_445 + rsub_485 <=> rsub_453 + rsub_484 in the int. mcs_stfrnA_c, no gene assigned.
- 16.6547 rsub_12 + rsub_184 <=> 4 rsub_244 in the int. mcs_fe3_c, no gene assigned.
- 595.939 rsub_12 + rsub_168 + rsub_270 <=> in the int. mcs_ile__L_c, no gene assigned.
- 416.345 rsub_12 + rsub_339 <=> rsub_284 + rsub_285 in the int. mcs_k_c, no gene assigned.
- rsub_284 + rsub_285 <=> 416.345 rsub_12 + rsub_339 in the int. mcs_k_e, no gene assigned.
- 663.986 rsub_12 + rsub_174 + rsub_295 <=> in the int. mcs_leu__L_c, no gene assigned.
- 18.5045 rsub_12 + rsub_299 <=> rsub_328 in the int. mcs_mg2_c, no gene assigned.
- rsub_328 <=> 18.5045 rsub_12 + rsub_299 in the int. mcs_mg2_e, no gene assigned.
- 1.47534 rsub_12 <=> rsub_303 + rsub_304 in the int. mcs_mn2_c, no gene assigned.
- rsub_303 + rsub_304 <=> 1.47534 rsub_12 in the int. mcs_mn2_e, no gene assigned.
- rsub_317 <=> 0.189493 rsub_12 + rsub_338 in the int. mcs_nac_c, no gene assigned.
- 0.00672646 rsub_12 + rsub_26 <=> rsub_5 in the int. mcs_ocACP_c, no gene assigned.
- rsub_488 + rsub_5 <=> rsub_20 in the int. mcs_butACP_c, no gene assigned.
- rsub_20 <=> rsub_281 + rsub_282 in the int. mcs_actACP_c, no gene assigned.
- rsub_281 <=> rsub_302 + rsub_33 in the int. mcs_acACP_c, no gene assigned.
- 256.255 rsub_12 + rsub_194 <=> rsub_382 in the int. mcs_phe__L_c, no gene assigned.
- rsub_382 + rsub_405 + rsub_406 <=> rsub_122 in the int. mcs_pphn_c, no gene assigned.
- 0.000537369 rsub_12 + rsub_414 <=> rsub_268 in the int. mcs_pram_c, no gene assigned.
- 0.5 rsub_12 <=> rsub_203 + rsub_387 + rsub_96 in the int. mcs_pydx5p_c, no gene assigned.
- 0.0370561 rsub_12 <=> rsub_247 + rsub_248 in the int. mcs_rbflvrd_c, no gene assigned.
- 0.632239 rsub_12 + rsub_210 + rsub_247 + rsub_248 <=> rsub_58 in the int. mcs_ribflv_c, no gene assigned.
- 1.12556 rsub_12 + rsub_419 <=> rsub_427 in the int. mcs_sufsesh_c, no gene assigned.
- rsub_448 + rsub_71 <=> 0.5 rsub_12 + rsub_501 in the int. mcs_thm_c, no gene assigned.
- 0.5 rsub_12 + rsub_24 + rsub_430 <=> rsub_27 + rsub_29 + rsub_448 in the int. mcs_thmpp_c, no gene assigned.
- 171.064 rsub_12 <=> rsub_213 + rsub_463 in the int. mcs_tyr__L_c, no gene assigned.
- rsub_463 <=> rsub_405 + rsub_406 in the int. mcs_34hpp_c, no gene assigned.
- 0.0240254 rsub_12 + rsub_470 <=> rsub_471 in the int. mcs_uama_c, no gene assigned.
- 0.40607 rsub_12 + rsub_471 <=> rsub_467 in the int. mcs_uamr_c, no gene assigned.
- 0.0141898 rsub_12 + rsub_469 <=> rsub_470 in the int. mcs_uamag_c, no gene assigned.
- 0.000173393 rsub_12 + rsub_41 <=> rsub_469 in the int. mcs_uamagl_c, no gene assigned.
- 0.0306166 rsub_12 + rsub_297 <=> rsub_41 in the int. mcs_uamaglaa_c, no gene assigned.
- 0.397475 rsub_12 + 2 rsub_440 <=> rsub_240 in the int. mcs_udpg_c, no gene assigned.
- 643.323 rsub_12 + rsub_465 <=> rsub_217 in the int. mcs_val__L_c, no gene assigned.
- rsub_501 <=> rsub_430 + rsub_71 in the int. mcs_thmmp_c, no gene assigned.
- rsub_187 + rsub_339 <=> rsub_337 in the int. mcs_nh4_e, no gene assigned.
- rsub_94 + rsub_98 <=> rsub_31 in the int. mcs_dtbt_c, no gene assigned.
- rsub_51 + rsub_56 <=> rsub_158 in the int. mcs_ala__L_e, no gene assigned.
- rsub_392 <=> rsub_161 + rsub_198 in the int. mcs_pnto__R_c, no gene assigned.
- rsub_454 <=> rsub_186 + rsub_214 + rsub_394 in the int. mcs_ura_c, no gene assigned.
- rsub_504 + rsub_86 <=> rsub_431 + rsub_433 + rsub_7 + rsub_79 in the int. mcs_ade_c, no gene assigned.
- rsub_207 + rsub_497 <=> rsub_401 in the int. mcs_rib__D_e, no gene assigned.
- rsub_178 + rsub_321 <=> rsub_322 in the int. mcs_met__L_e, no gene assigned.
- rsub_209 + rsub_262 + rsub_263 + rsub_265 <=> rsub_502 in the int. mcs_glu__L_e, no gene assigned.
- rsub_170 + rsub_82 + rsub_83 + rsub_85 <=> rsub_503 in the int. mcs_asp__L_e, no gene assigned.
- rsub_78 <=> rsub_152 + rsub_153 in the int. mcs_orot_c, no gene assigned.
- rsub_348 + rsub_375 + rsub_378 + rsub_379 + rsub_380 <=> rsub_340 + rsub_344 in the int. mcs_no2_c, no gene assigned.
- rsub_188 + rsub_340 <=> rsub_348 in the int. mcs_no2_e, no gene assigned.
- rsub_344 + rsub_346 <=> rsub_348 + 2 rsub_351 + 2 rsub_352 in the int. mcs_no3_c, no gene assigned.
- rsub_189 + rsub_348 <=> rsub_346 in the int. mcs_no3_e, no gene assigned.
- rsub_255 + rsub_276 + rsub_99 <=> rsub_239 in the int. mcs_glc__D_c, no gene assigned.
- rsub_335 <=> rsub_462 + rsub_464 + rsub_73 in the int. mcs_idp_c, no gene assigned.
- rsub_462 + rsub_464 + rsub_73 <=> rsub_335 in the int. mcs_itp_c, no gene assigned.
- rsub_336 <=> rsub_379 + rsub_380 in the int. mcs_nh4oh_c, no gene assigned.
- rsub_482 + rsub_87 <=> rsub_22 in the int. mcs_actn__R_c, no gene assigned.
- rsub_156 <=> rsub_392 + rsub_49 in the int. mcs_pan4p_c, no gene assigned.
- rsub_46 <=> rsub_476 + rsub_49 in the int. mcs_apoACP_c, no gene assigned.
- rsub_53 <=> rsub_21 + rsub_426 in the int. mcs_actp_c, no gene assigned.
- rsub_196 + rsub_383 <=> 2 rsub_223 + rsub_386 in the int. mcs_pi_e, no gene assigned.